AGORA 1.03 Eggerthia catenaformis OT 569 = DSM 20559: Methionine and cysteine metabolism
Organism: Eggerthia catenaformis OT 569 = DSM 20559
16 reactions and 10 genes.

- S-Adenosyl-L-homocysteine + H2O <-> Adenosine + L-homocysteine in the cytosol. Adenosylhomocysteinase, encoded by g.32469.CDS.35.
- O-Acetyl-L-homoserine + Reduced thioredoxin + thiosulfate(2-) <-> acetate + H+ + L-homocysteine + Sulfite + Oxidized thioredoxin in the cytosol. O-Acetyl-L-homoserine acetate-lyase, encoded by 999415.3.peg.1511.
- O-Acetyl-L-serine + Reduced thioredoxin + thiosulfate(2-) <-> acetate + L-cysteine + H+ + Sulfite + Oxidized thioredoxin in the cytosol. cysteine synthase (Thiosulfate), encoded by 999415.3.peg.1180.
- L-homocysteine + L-serine -> L-cystathionine + H2O in the cytosol. Cystathionine Beta-Synthase (EC 4.2.1.22), no gene assigned.
- L-cystathionine + H2O -> 2-Oxobutanoate + L-cysteine + Ammonium in the cytosol. Cystathionine G-Lyase (EC 4.4.1.1), no gene assigned.
- 5 Methyltetrahydropteroyltri L glutamate + L-homocysteine -> L-methionine + Tetrahydropteroyltri L glutamate in the cytosol. 5 methyltetrahydropteroyltriglutamate homocysteine S methyltransferase, encoded by 999415.3.peg.628.
- ATP + H2O + L-methionine -> S-Adenosyl-L-methionine + phosphate + Diphosphate in the cytosol. Methionine Adenosyltransferase (EC 2.5.1.6), encoded by g.32469.CDS.1242.
- S-Adenosyl-L-homocysteine + H2O <-> Adenine + S-Ribosyl-L-homocysteine in the cytosol. S-adenosylhomocysteine nucleosidase reversible (EC 3.2.2.9), encoded by g.32469.CDS.114 and g.32469.CDS.114.
- H2O + S-Ribosyl-L-homocysteine -> L-homocysteine + D-ribose in the cytosol. ribosylhomocysteinase, no gene assigned.
- S-Ribosyl-L-homocysteine -> 4,5-dihydroxy-2,3-pentanedione + L-homocysteine in the cytosol. S-ribosylhomocysteine cleavage enzyme (EC 4.4.1.21), no gene assigned.
- O-Acetyl-L-homoserine + Hydrogen sulfide -> acetate + H+ + L-homocysteine in the cytosol. O-acetylhomoserine (thiol)-lyase (EC 2.5.1.49), encoded by 999415.3.peg.1511.
- L-homoserine + Succinyl-CoA -> CoA + O-Succinyl-L-homoserine in the cytosol. homoserine O-succinyltransferase (EC 2.3.1.46), encoded by 999415.3.peg.706.
- Hydrogen sulfide + O-Succinyl-L-homoserine -> H+ + L-homocysteine + Succinate in the cytosol. O-succinylhomoserine lyase (H2S), irreversible (EC 2.5.1.-, 2.5.1.48), encoded by g.32469.CDS.1786.
- Acetyl-CoA + L-serine -> O-Acetyl-L-serine + CoA in the cytosol. Serine acetyltransferase (EC 2.3.1.30), encoded by 999415.3.peg.1692.
- O-Acetyl-L-serine + Hydrogen sulfide -> acetate + L-cysteine + H+ in the cytosol. cysteine synthase (EC 2.5.1.47, 2.5.1.65), encoded by 999415.3.peg.1180.
- L-serine -> Ammonium + pyruvate in the cytosol. L-Serine Ammonia-Lyase Ec:4.3.1.17, encoded by g.32469.CDS.1308.